One subsystem of blankName (saracardoso/Metabolic_Models), a genome-scale metabolic model of Homo sapiens: 4034 reactions and 586 genes (part 6 of 22).

781. MAR05881
   citrulline [cytosol] + Na+ [extracellular] + proline [extracellular] => citrulline [extracellular] + Na+ [cytosol] + proline [cytosol]
   Genes: SLC7A6
   Evidence: PMID 14770309, 14770310
   MetaNetX MNXR105877

782. MAR05983
   citrulline [extracellular] + valine [cytosol] => citrulline [cytosol] + valine [extracellular]
   Genes: SLC7A9 and SLC7A6 and SLC3A1
   Evidence: PMID 14770309, 14770310
   MetaNetX MNXR105977 Closed in the default model.

783. MAR05891
   citrulline [cytosol] + Na+ [extracellular] + valine [extracellular] => citrulline [extracellular] + Na+ [cytosol] + valine [cytosol]
   Genes: SLC7A6
   Evidence: PMID 14770309, 14770310
   MetaNetX MNXR105887

784. MAR05984
   citrulline [extracellular] + threonine [cytosol] => citrulline [cytosol] + threonine [extracellular]
   Genes: SLC7A9 and SLC7A6 and SLC3A1
   Evidence: PMID 14770309, 14770310
   MetaNetX MNXR105978 Closed in the default model.

785. MAR05896
   citrulline [cytosol] + Na+ [extracellular] + threonine [extracellular] => citrulline [extracellular] + Na+ [cytosol] + threonine [cytosol]
   Genes: SLC7A6
   Evidence: PMID 14770309, 14770310
   MetaNetX MNXR105892

786. MAR05985
   citrulline [extracellular] + homoserine [cytosol] => citrulline [cytosol] + homoserine [extracellular]
   Genes: SLC7A9 and SLC7A6 and SLC3A1
   Evidence: PMID 14770309, 14770310
   MetaNetX MNXR105979 Closed in the default model.

787. MAR05901
   citrulline [cytosol] + homoserine [extracellular] + Na+ [extracellular] => citrulline [extracellular] + homoserine [cytosol] + Na+ [cytosol]
   Genes: SLC7A6
   Evidence: PMID 14770309, 14770310
   MetaNetX MNXR105897

788. MAR05986
   citrulline [extracellular] + isoleucine [cytosol] => citrulline [cytosol] + isoleucine [extracellular]
   Genes: SLC7A9 and SLC7A6 and SLC3A1
   Evidence: PMID 14770309, 14770310
   MetaNetX MNXR105980 Closed in the default model.

789. MAR05906
   citrulline [cytosol] + isoleucine [extracellular] + Na+ [extracellular] => citrulline [extracellular] + isoleucine [cytosol] + Na+ [cytosol]
   Genes: SLC7A6
   Evidence: PMID 14770309, 14770310
   MetaNetX MNXR105902

790. MAR05092
   isoleucine [cytosol] => isoleucine [extracellular]
   Genes: (SLC7A8 and SLC3A2) or SLC7A2 or SLC7A5 or SLC36A1 or SLC7A1 or SLC43A1 or SLC7A7 or SLC7A3 or SLC43A2
   Evidence: PMID 12930836, 16288981, 911815, 10049700, 10574970, 11389679, 11557028, 11564694, 12824232, 14574404
   MetaNetX MNXR100824 Closed in the default model.

791. MAR05316
   isoleucine [extracellular] + Na+ [extracellular] => isoleucine [cytosol] + Na+ [cytosol]
   Genes: SLC6A15 or SLC6A19 or SLC6A14
   Evidence: PMID 12930836, 17322374
   MetaNetX MNXR100823 Closed in the default model.

792. MAR05472
   glycine [cytosol] + isoleucine [extracellular] <=> glycine [extracellular] + isoleucine [cytosol]
   Genes: SLC7A5
   Evidence: PMID 14770309, 14770310
   MetaNetX MNXR105515

793. MAR05320
   glycine [extracellular] + Na+ [extracellular] => glycine [cytosol] + Na+ [cytosol]
   Genes: SLC38A1 or SLC38A2 or SLC38A4 or SLC6A19 or SLC6A14
   Evidence: PMID 12845534, 10823827, 11452978, 15632147
   MetaNetX MNXR100351 Closed in the default model.

794. MAR05460
   glycine [cytosol] + serine [extracellular] <=> glycine [extracellular] + serine [cytosol]
   Genes: SLC7A5 or SLC7A10 or SLC3A2
   Evidence: PMID 14770309, 14770310
   MetaNetX MNXR104342

795. MAR05462
   glycine [cytosol] + tryptophan [extracellular] <=> glycine [extracellular] + tryptophan [cytosol]
   Genes: SLC7A5
   Evidence: PMID 14770309, 14770310
   MetaNetX MNXR105507

796. MAR05463
   glycine [cytosol] + phenylalanine [extracellular] <=> glycine [extracellular] + phenylalanine [cytosol]
   Genes: SLC7A5
   Evidence: PMID 14770309, 14770310
   MetaNetX MNXR105508

797. MAR05464
   glycine [cytosol] + tyrosine [extracellular] <=> glycine [extracellular] + tyrosine [cytosol]
   Genes: SLC7A5
   Evidence: PMID 14770309, 14770310
   MetaNetX MNXR105509

798. MAR05466
   glycine [cytosol] + leucine [extracellular] <=> glycine [extracellular] + leucine [cytosol]
   Genes: SLC7A5
   Evidence: PMID 14770309, 14770310
   MetaNetX MNXR105510

799. MAR05467
   glycine [cytosol] + proline [extracellular] <=> glycine [extracellular] + proline [cytosol]
   Genes: SLC7A5
   Evidence: PMID 14770309, 14770310
   MetaNetX MNXR105511

800. MAR05469
   glycine [cytosol] + valine [extracellular] <=> glycine [extracellular] + valine [cytosol]
   Genes: SLC7A5
   Evidence: PMID 14770309, 14770310
   MetaNetX MNXR105513

801. MAR05470
   glycine [cytosol] + threonine [extracellular] <=> glycine [extracellular] + threonine [cytosol]
   Genes: SLC7A5 or SLC7A10 or SLC3A2
   Evidence: PMID 14770309, 14770310
   MetaNetX MNXR104841

802. MAR05471
   glycine [cytosol] + homoserine [extracellular] <=> glycine [extracellular] + homoserine [cytosol]
   Genes: SLC7A5
   Evidence: PMID 14770309, 14770310
   MetaNetX MNXR105514

803. MAR05588
   glutamine [cytosol] + glycine [extracellular] + Na+ [extracellular] => glutamine [extracellular] + glycine [cytosol] + Na+ [cytosol]
   Genes: SLC7A6 or SLC7A5
   Evidence: PMID 14770309, 14770310
   MetaNetX MNXR105615

804. MAR05493
   glutamine [cytosol] + leucine [extracellular] <=> glutamine [extracellular] + leucine [cytosol]
   Genes: SLC7A5
   Evidence: PMID 14770309, 14770310
   MetaNetX MNXR105533

805. MAR05494
   glutamine [cytosol] + proline [extracellular] <=> glutamine [extracellular] + proline [cytosol]
   Genes: SLC7A5
   Evidence: PMID 14770309, 14770310
   MetaNetX MNXR105534

806. MAR05496
   glutamine [cytosol] + valine [extracellular] <=> glutamine [extracellular] + valine [cytosol]
   Genes: SLC7A5
   Evidence: PMID 14770309, 14770310
   MetaNetX MNXR105536

807. MAR05497
   glutamine [cytosol] + threonine [extracellular] <=> glutamine [extracellular] + threonine [cytosol]
   Genes: SLC7A5 or SLC7A10 or SLC3A2
   Evidence: PMID 14770309, 14770310
   MetaNetX MNXR104840

808. MAR05498
   glutamine [cytosol] + homoserine [extracellular] <=> glutamine [extracellular] + homoserine [cytosol]
   Genes: SLC7A5
   Evidence: PMID 14770309, 14770310
   MetaNetX MNXR105537

809. MAR05499
   glutamine [cytosol] + isoleucine [extracellular] <=> glutamine [extracellular] + isoleucine [cytosol]
   Genes: SLC7A5
   Evidence: PMID 14770309, 14770310
   MetaNetX MNXR105538

810. MAR05617
   glutamine [extracellular] + glycine [cytosol] + Na+ [extracellular] => glutamine [cytosol] + glycine [extracellular] + Na+ [cytosol]
   Genes: SLC7A6 or SLC7A5
   Evidence: PMID 14770309, 14770310
   MetaNetX MNXR105639

811. MAR05634
   glutamine [cytosol] + Na+ [extracellular] + serine [extracellular] => glutamine [extracellular] + Na+ [cytosol] + serine [cytosol]
   Genes: SLC7A6 or SLC1A5
   Evidence: PMID 14770309, 14770310
   MetaNetX MNXR104340

812. MAR05619
   glutamine [extracellular] + Na+ [extracellular] + serine [cytosol] => glutamine [cytosol] + Na+ [cytosol] + serine [extracellular]
   Genes: SLC7A6 or SLC1A5
   Evidence: PMID 14770309, 14770310
   MetaNetX MNXR100251

813. MAR05649
   glutamine [cytosol] + methionine [extracellular] + Na+ [extracellular] => glutamine [extracellular] + methionine [cytosol] + Na+ [cytosol]
   Genes: SLC7A6 or SLC7A5
   Evidence: PMID 14770309, 14770310
   MetaNetX MNXR105661

814. MAR05620
   glutamine [extracellular] + methionine [cytosol] + Na+ [extracellular] => glutamine [cytosol] + methionine [extracellular] + Na+ [cytosol]
   Genes: SLC7A6 or SLC7A5
   Evidence: PMID 14770309, 14770310
   MetaNetX MNXR105640

815. MAR05664
   glutamine [cytosol] + Na+ [extracellular] + tryptophan [extracellular] => glutamine [extracellular] + Na+ [cytosol] + tryptophan [cytosol]
   Genes: SLC7A6 or SLC7A5
   Evidence: PMID 14770309, 14770310
   MetaNetX MNXR105676

816. MAR05621
   glutamine [extracellular] + Na+ [extracellular] + tryptophan [cytosol] => glutamine [cytosol] + Na+ [cytosol] + tryptophan [extracellular]
   Genes: SLC7A6 or SLC7A5
   Evidence: PMID 14770309, 14770310
   MetaNetX MNXR105641

817. MAR05679
   glutamine [cytosol] + Na+ [extracellular] + phenylalanine [extracellular] => glutamine [extracellular] + Na+ [cytosol] + phenylalanine [cytosol]
   Genes: SLC7A6
   Evidence: PMID 14770309, 14770310
   MetaNetX MNXR105691

818. MAR05622
   glutamine [extracellular] + Na+ [extracellular] + phenylalanine [cytosol] => glutamine [cytosol] + Na+ [cytosol] + phenylalanine [extracellular]
   Genes: SLC7A6 or SLC7A5
   Evidence: PMID 14770309, 14770310
   MetaNetX MNXR105642

819. MAR05694
   glutamine [cytosol] + Na+ [extracellular] + tyrosine [extracellular] => glutamine [extracellular] + Na+ [cytosol] + tyrosine [cytosol]
   Genes: SLC7A6
   Evidence: PMID 14770309, 14770310
   MetaNetX MNXR105706

820. MAR05623
   glutamine [extracellular] + Na+ [extracellular] + tyrosine [cytosol] => glutamine [cytosol] + Na+ [cytosol] + tyrosine [extracellular]
   Genes: SLC7A6 or SLC7A5
   Evidence: PMID 14770309, 14770310
   MetaNetX MNXR105643

821. MAR05709
   cysteine [extracellular] + glutamine [cytosol] + Na+ [extracellular] => cysteine [cytosol] + glutamine [extracellular] + Na+ [cytosol]
   Genes: SLC7A6 or SLC1A5 or SLC1A4
   Evidence: PMID 14770309, 14770310
   MetaNetX MNXR96998

822. MAR05553
   cysteine [cytosol] + valine [extracellular] <=> cysteine [extracellular] + valine [cytosol]
   Genes: SLC7A5
   Evidence: PMID 14770309, 14770310
   MetaNetX MNXR105584

823. MAR05554
   cysteine [cytosol] + threonine [extracellular] <=> cysteine [extracellular] + threonine [cytosol]
   Genes: SLC7A5
   Evidence: PMID 14770309, 14770310
   MetaNetX MNXR105585

824. MAR05555
   cysteine [cytosol] + homoserine [extracellular] <=> cysteine [extracellular] + homoserine [cytosol]
   Genes: SLC7A5
   Evidence: PMID 14770309, 14770310
   MetaNetX MNXR105586

825. MAR05556
   cysteine [cytosol] + isoleucine [extracellular] <=> cysteine [extracellular] + isoleucine [cytosol]
   Genes: SLC7A5
   Evidence: PMID 14770309, 14770310
   MetaNetX MNXR105587

826. MAR05707
   cysteine [extracellular] + glycine [cytosol] + Na+ [extracellular] => cysteine [cytosol] + glycine [extracellular] + Na+ [cytosol]
   Genes: SLC7A6
   Evidence: PMID 14770309, 14770310
   MetaNetX MNXR105719

827. MAR05594
   cysteine [cytosol] + glycine [extracellular] + Na+ [extracellular] => cysteine [extracellular] + glycine [cytosol] + Na+ [cytosol]
   Genes: SLC7A6 or SLC7A5
   Evidence: PMID 14770309, 14770310
   MetaNetX MNXR105621

828. MAR05710
   cysteine [extracellular] + Na+ [extracellular] + serine [cytosol] => cysteine [cytosol] + Na+ [cytosol] + serine [extracellular]
   Genes: SLC7A6 or SLC1A5 or SLC1A4
   Evidence: PMID 14770309, 14770310
   MetaNetX MNXR97009

829. MAR05624
   cysteine [cytosol] + glutamine [extracellular] + Na+ [extracellular] => cysteine [extracellular] + glutamine [cytosol] + Na+ [cytosol]
   Genes: SLC7A6 or SLC1A5
   Evidence: PMID 14770309, 14770310
   MetaNetX MNXR100249

830. MAR05711
   cysteine [extracellular] + methionine [cytosol] + Na+ [extracellular] => cysteine [cytosol] + methionine [extracellular] + Na+ [cytosol]
   Genes: SLC7A6
   Evidence: PMID 14770309, 14770310
   MetaNetX MNXR105720

831. MAR05639
   cysteine [cytosol] + Na+ [extracellular] + serine [extracellular] => cysteine [extracellular] + Na+ [cytosol] + serine [cytosol]
   Genes: SLC7A6 or SLC1A5 or SLC1A4
   Evidence: PMID 14770309, 14770310
   MetaNetX MNXR104334

832. MAR05712
   cysteine [extracellular] + Na+ [extracellular] + tryptophan [cytosol] => cysteine [cytosol] + Na+ [cytosol] + tryptophan [extracellular]
   Genes: SLC7A6
   Evidence: PMID 14770309, 14770310
   MetaNetX MNXR105721

833. MAR05654
   cysteine [cytosol] + methionine [extracellular] + Na+ [extracellular] => cysteine [extracellular] + methionine [cytosol] + Na+ [cytosol]
   Genes: SLC7A6 or SLC7A5
   Evidence: PMID 14770309, 14770310
   MetaNetX MNXR105666

834. MAR05713
   cysteine [extracellular] + Na+ [extracellular] + phenylalanine [cytosol] => cysteine [cytosol] + Na+ [cytosol] + phenylalanine [extracellular]
   Genes: SLC7A6
   Evidence: PMID 14770309, 14770310
   MetaNetX MNXR105722

835. MAR05669
   cysteine [cytosol] + Na+ [extracellular] + tryptophan [extracellular] => cysteine [extracellular] + Na+ [cytosol] + tryptophan [cytosol]
   Genes: SLC7A6 or SLC7A5
   Evidence: PMID 14770309, 14770310
   MetaNetX MNXR105681

836. MAR05714
   cysteine [extracellular] + Na+ [extracellular] + tyrosine [cytosol] => cysteine [cytosol] + Na+ [cytosol] + tyrosine [extracellular]
   Genes: SLC7A6
   Evidence: PMID 14770309, 14770310
   MetaNetX MNXR105723

837. MAR05684
   cysteine [cytosol] + Na+ [extracellular] + phenylalanine [extracellular] => cysteine [extracellular] + Na+ [cytosol] + phenylalanine [cytosol]
   Genes: SLC7A6
   Evidence: PMID 14770309, 14770310
   MetaNetX MNXR105696

838. MAR05715
   cysteine [extracellular] + leucine [cytosol] + Na+ [extracellular] => cysteine [cytosol] + leucine [extracellular] + Na+ [cytosol]
   Genes: SLC7A6
   Evidence: PMID 14770309, 14770310
   MetaNetX MNXR105724

839. MAR05699
   cysteine [cytosol] + Na+ [extracellular] + tyrosine [extracellular] => cysteine [extracellular] + Na+ [cytosol] + tyrosine [cytosol]
   Genes: SLC7A6
   Evidence: PMID 14770309, 14770310
   MetaNetX MNXR105711

840. MAR05716
   cysteine [extracellular] + Na+ [extracellular] + proline [cytosol] => cysteine [cytosol] + Na+ [cytosol] + proline [extracellular]
   Genes: SLC7A6
   Evidence: PMID 14770309, 14770310
   MetaNetX MNXR105725

841. MAR05730
   cysteine [cytosol] + leucine [extracellular] + Na+ [extracellular] => cysteine [extracellular] + leucine [cytosol] + Na+ [cytosol]
   Genes: SLC7A6
   Evidence: PMID 14770309, 14770310
   MetaNetX MNXR105737

842. MAR05718
   cysteine [extracellular] + Na+ [extracellular] + valine [cytosol] => cysteine [cytosol] + Na+ [cytosol] + valine [extracellular]
   Genes: SLC7A6
   Evidence: PMID 14770309, 14770310
   MetaNetX MNXR105726

843. MAR05745
   cysteine [cytosol] + Na+ [extracellular] + proline [extracellular] => cysteine [extracellular] + Na+ [cytosol] + proline [cytosol]
   Genes: SLC7A6
   Evidence: PMID 14770309, 14770310
   MetaNetX MNXR105752

844. MAR05719
   cysteine [extracellular] + Na+ [extracellular] + threonine [cytosol] => cysteine [cytosol] + Na+ [cytosol] + threonine [extracellular]
   Genes: SLC7A6 or SLC1A5 or SLC1A4 or SLC7A11
   Evidence: PMID 14770309, 14770310
   MetaNetX MNXR97015

845. MAR05775
   cysteine [cytosol] + Na+ [extracellular] + valine [extracellular] => cysteine [extracellular] + Na+ [cytosol] + valine [cytosol]
   Genes: SLC7A6
   Evidence: PMID 14770309, 14770310
   MetaNetX MNXR105777

846. MAR05720
   cysteine [extracellular] + homoserine [cytosol] + Na+ [extracellular] => cysteine [cytosol] + homoserine [extracellular] + Na+ [cytosol]
   Genes: SLC7A6
   Evidence: PMID 14770309, 14770310
   MetaNetX MNXR105727

847. MAR05790
   cysteine [cytosol] + Na+ [extracellular] + threonine [extracellular] => cysteine [extracellular] + Na+ [cytosol] + threonine [cytosol]
   Genes: SLC7A6 or SLC1A5 or SLC1A4
   Evidence: PMID 14770309, 14770310
   MetaNetX MNXR104838

848. MAR05721
   cysteine [extracellular] + isoleucine [cytosol] + Na+ [extracellular] => cysteine [cytosol] + isoleucine [extracellular] + Na+ [cytosol]
   Genes: SLC7A6
   Evidence: PMID 14770309, 14770310
   MetaNetX MNXR105728

849. MAR05805
   cysteine [cytosol] + homoserine [extracellular] + Na+ [extracellular] => cysteine [extracellular] + homoserine [cytosol] + Na+ [cytosol]
   Genes: SLC7A6
   Evidence: PMID 14770309, 14770310
   MetaNetX MNXR105802

850. MAR05867
   cysteine [extracellular] + lysine [cytosol] + Na+ [extracellular] => cysteine [cytosol] + lysine [extracellular] + Na+ [cytosol]
   Genes: SLC7A6
   Evidence: PMID 14770309, 14770310
   MetaNetX MNXR105863

851. MAR05820
   cysteine [cytosol] + isoleucine [extracellular] + Na+ [extracellular] => cysteine [extracellular] + isoleucine [cytosol] + Na+ [cytosol]
   Genes: SLC7A6
   Evidence: PMID 14770309, 14770310
   MetaNetX MNXR105817

852. MAR05869
   cysteine [extracellular] + Na+ [extracellular] + ornithine [cytosol] => cysteine [cytosol] + Na+ [cytosol] + ornithine [extracellular]
   Genes: SLC7A6
   Evidence: PMID 14770309, 14770310
   MetaNetX MNXR105865

853. MAR05915
   cysteine [cytosol] + lysine [extracellular] => cysteine [extracellular] + lysine [cytosol]
   Genes: SLC7A9 and SLC7A6 and SLC3A1
   Evidence: PMID 14770309, 14770310
   MetaNetX MNXR105911 Closed in the default model.

854. MAR05870
   cysteine [extracellular] + histidine [cytosol] + Na+ [extracellular] => cysteine [cytosol] + histidine [extracellular] + Na+ [cytosol]
   Genes: SLC7A6
   Evidence: PMID 14770309, 14770310
   MetaNetX MNXR105866

855. MAR05947
   cysteine [cytosol] + ornithine [extracellular] => cysteine [extracellular] + ornithine [cytosol]
   Genes: SLC7A9 and SLC7A6 and SLC3A1
   Evidence: PMID 14770309, 14770310
   MetaNetX MNXR105942 Closed in the default model.

856. MAR06377
   cysteine [extracellular] + Na+ [extracellular] => cysteine [cytosol] + Na+ [cytosol]
   Genes: SLC6A15 or SLC1A5 or SLC1A4 or SLC38A4 or SLC6A19 or SLC6A14
   Evidence: PMID 12845534, 10823827, 11452978, 15632147
   MetaNetX MNXR97028 Closed in the default model.

857. MAR05963
   cysteine [cytosol] + histidine [extracellular] => cysteine [extracellular] + histidine [cytosol]
   Genes: SLC7A9 and SLC7A6 and SLC3A1
   Evidence: PMID 14770309, 14770310
   MetaNetX MNXR105957 Closed in the default model.

858. MAR09599
   chloride [extracellular] + cysteine [extracellular] + 2 Na+ [extracellular] => chloride [cytosol] + cysteine [cytosol] + 2 Na+ [cytosol]
   Genes: SLC6A9 or SLC6A14 Closed in the default model.

859. MAR05121
   cysteine [cytosol] => cysteine [mitochondria]
   Evidence: PMID 911815, 12930836, 16288981
   MetaNetX MNXR97029

860. Transport of L-Cysteine with Symport of Sodium And Antiport of Proton by Snat5 Transporter
   cysteine [extracellular] + H+ [cytosol] + Na+ [extracellular] <=> cysteine [cytosol] + H+ [extracellular] + Na+ [cytosol]
   Genes: SLC38A5
   Evidence: PMID 12845534, 4652039, 18195088
   MetaNetX MNXR97010

861. Cysteine Transport by B0At3
   chloride [extracellular] + cysteine [extracellular] + Na+ [extracellular] => chloride [cytosol] + cysteine [cytosol] + Na+ [cytosol]
   Genes: CLTRN and SLC6A18 Closed in the default model.

862. MAR05070
   histidine [cytosol] => histidine [extracellular]
   Genes: (SLC7A8 and SLC3A2) or SLC7A2 or SLC7A5 or SLC36A1 or SLC7A1 or SLC43A1 or SLC7A7 or SLC7A3 or SLC43A2
   Evidence: PMID 14770310, 11004451, 15465786, 16082501, 17466261, 7718542, 10049700, 10072483, 10391915, 10574970, 11311135, 11389679, 11557028, 11564694, 11742812, 11827462, 12117417, 12824232, 14574404, 7690540, 9751058, 9759917, 12883891, 16288981, 1904693, 4424190, 6432599, 9868191
   MetaNetX MNXR100649 Closed in the default model.

863. MAR05333
   histidine [extracellular] + Na+ [extracellular] => histidine [cytosol] + Na+ [cytosol]
   Genes: SLC38A2 or SLC38A4 or SLC6A14
   Evidence: PMID 10823827, 12845534
   MetaNetX MNXR100646 Closed in the default model.

864. MAR05580
   histidine [cytosol] + lysine [extracellular] <=> histidine [extracellular] + lysine [cytosol]
   Genes: SLC7A6 or SLC7A5
   Evidence: PMID 14770309, 14770310
   MetaNetX MNXR105608

865. MAR05335
   H+ [cytosol] + histidine [extracellular] + 2 Na+ [extracellular] => H+ [extracellular] + histidine [cytosol] + 2 Na+ [cytosol]
   Genes: SLC38A3
   MetaNetX MNXR100648 Closed in the default model.

866. MAR05585
   histidine [cytosol] + ornithine [extracellular] <=> histidine [extracellular] + ornithine [cytosol]
   Genes: SLC7A6 or SLC7A5
   Evidence: PMID 14770309, 14770310
   MetaNetX MNXR105612

867. MAR05955
   glycine [cytosol] + histidine [extracellular] => glycine [extracellular] + histidine [cytosol]
   Genes: SLC7A9 and SLC7A6 and SLC3A1
   Evidence: PMID 14770309, 14770310
   MetaNetX MNXR105949 Closed in the default model.

868. MAR05589
   glycine [extracellular] + Na+ [extracellular] + serine [cytosol] => glycine [cytosol] + Na+ [cytosol] + serine [extracellular]
   Genes: SLC7A6 or SLC7A5
   Evidence: PMID 14770309, 14770310
   MetaNetX MNXR105616

869. MAR05632
   glycine [cytosol] + Na+ [extracellular] + serine [extracellular] => glycine [extracellular] + Na+ [cytosol] + serine [cytosol]
   Genes: SLC7A6 or SLC7A5
   Evidence: PMID 14770309, 14770310
   MetaNetX MNXR105649

870. MAR05590
   glycine [extracellular] + methionine [cytosol] + Na+ [extracellular] => glycine [cytosol] + methionine [extracellular] + Na+ [cytosol]
   Genes: SLC7A6 or SLC7A5
   Evidence: PMID 14770309, 14770310
   MetaNetX MNXR105617

871. MAR05647
   glycine [cytosol] + methionine [extracellular] + Na+ [extracellular] => glycine [extracellular] + methionine [cytosol] + Na+ [cytosol]
   Genes: SLC7A6 or SLC7A5
   Evidence: PMID 14770309, 14770310
   MetaNetX MNXR105659

872. MAR05591
   glycine [extracellular] + Na+ [extracellular] + tryptophan [cytosol] => glycine [cytosol] + Na+ [cytosol] + tryptophan [extracellular]
   Genes: SLC7A6 or SLC7A5
   Evidence: PMID 14770309, 14770310
   MetaNetX MNXR105618

873. MAR05662
   glycine [cytosol] + Na+ [extracellular] + tryptophan [extracellular] => glycine [extracellular] + Na+ [cytosol] + tryptophan [cytosol]
   Genes: SLC7A6 or SLC7A5
   Evidence: PMID 14770309, 14770310
   MetaNetX MNXR105674

874. MAR05592
   glycine [extracellular] + Na+ [extracellular] + phenylalanine [cytosol] => glycine [cytosol] + Na+ [cytosol] + phenylalanine [extracellular]
   Genes: SLC7A6 or SLC7A5
   Evidence: PMID 14770309, 14770310
   MetaNetX MNXR105619

875. MAR05677
   glycine [cytosol] + Na+ [extracellular] + phenylalanine [extracellular] => glycine [extracellular] + Na+ [cytosol] + phenylalanine [cytosol]
   Genes: SLC7A6
   Evidence: PMID 14770309, 14770310
   MetaNetX MNXR105689

876. MAR05593
   glycine [extracellular] + Na+ [extracellular] + tyrosine [cytosol] => glycine [cytosol] + Na+ [cytosol] + tyrosine [extracellular]
   Genes: SLC7A6 or SLC7A5
   Evidence: PMID 14770309, 14770310
   MetaNetX MNXR105620

877. MAR05692
   glycine [cytosol] + Na+ [extracellular] + tyrosine [extracellular] => glycine [extracellular] + Na+ [cytosol] + tyrosine [cytosol]
   Genes: SLC7A6
   Evidence: PMID 14770309, 14770310
   MetaNetX MNXR105704

878. MAR05595
   glycine [extracellular] + leucine [cytosol] + Na+ [extracellular] => glycine [cytosol] + leucine [extracellular] + Na+ [cytosol]
   Genes: SLC7A6 or SLC7A5
   Evidence: PMID 14770309, 14770310
   MetaNetX MNXR105622

879. MAR05722
   glycine [cytosol] + leucine [extracellular] + Na+ [extracellular] => glycine [extracellular] + leucine [cytosol] + Na+ [cytosol]
   Genes: SLC7A6
   Evidence: PMID 14770309, 14770310
   MetaNetX MNXR105729

880. MAR05596
   glycine [extracellular] + Na+ [extracellular] + proline [cytosol] => glycine [cytosol] + Na+ [cytosol] + proline [extracellular]
   Genes: SLC7A6 or SLC7A5
   Evidence: PMID 14770309, 14770310
   MetaNetX MNXR105623

881. MAR05737
   glycine [cytosol] + Na+ [extracellular] + proline [extracellular] => glycine [extracellular] + Na+ [cytosol] + proline [cytosol]
   Genes: SLC7A6
   Evidence: PMID 14770309, 14770310
   MetaNetX MNXR105744

882. MAR05598
   glycine [extracellular] + Na+ [extracellular] + valine [cytosol] => glycine [cytosol] + Na+ [cytosol] + valine [extracellular]
   Genes: SLC7A6 or SLC7A5
   Evidence: PMID 14770309, 14770310
   MetaNetX MNXR105625

883. MAR05767
   glycine [cytosol] + Na+ [extracellular] + valine [extracellular] => glycine [extracellular] + Na+ [cytosol] + valine [cytosol]
   Genes: SLC7A6
   Evidence: PMID 14770309, 14770310
   MetaNetX MNXR105769

884. MAR05599
   glycine [extracellular] + Na+ [extracellular] + threonine [cytosol] => glycine [cytosol] + Na+ [cytosol] + threonine [extracellular]
   Genes: SLC7A6 or SLC7A5
   Evidence: PMID 14770309, 14770310
   MetaNetX MNXR105626

885. MAR05782
   glycine [cytosol] + Na+ [extracellular] + threonine [extracellular] => glycine [extracellular] + Na+ [cytosol] + threonine [cytosol]
   Genes: SLC7A6
   Evidence: PMID 14770309, 14770310
   MetaNetX MNXR105784

886. MAR05600
   glycine [extracellular] + homoserine [cytosol] + Na+ [extracellular] => glycine [cytosol] + homoserine [extracellular] + Na+ [cytosol]
   Genes: SLC7A6 or SLC7A5
   Evidence: PMID 14770309, 14770310
   MetaNetX MNXR105627

887. MAR05797
   glycine [cytosol] + homoserine [extracellular] + Na+ [extracellular] => glycine [extracellular] + homoserine [cytosol] + Na+ [cytosol]
   Genes: SLC7A6
   Evidence: PMID 14770309, 14770310
   MetaNetX MNXR105794

888. MAR05601
   glycine [extracellular] + isoleucine [cytosol] + Na+ [extracellular] => glycine [cytosol] + isoleucine [extracellular] + Na+ [cytosol]
   Genes: SLC7A6 or SLC7A5
   Evidence: PMID 14770309, 14770310
   MetaNetX MNXR105628

889. MAR05812
   glycine [cytosol] + isoleucine [extracellular] + Na+ [extracellular] => glycine [extracellular] + isoleucine [cytosol] + Na+ [cytosol]
   Genes: SLC7A6
   Evidence: PMID 14770309, 14770310
   MetaNetX MNXR105809

890. MAR05827
   glycine [extracellular] + lysine [cytosol] + Na+ [extracellular] => glycine [cytosol] + lysine [extracellular] + Na+ [cytosol]
   Genes: SLC7A6
   Evidence: PMID 14770309, 14770310
   MetaNetX MNXR105824

891. MAR05907
   glycine [cytosol] + lysine [extracellular] => glycine [extracellular] + lysine [cytosol]
   Genes: SLC7A9 and SLC7A6 and SLC3A1
   Evidence: PMID 14770309, 14770310
   MetaNetX MNXR105903 Closed in the default model.

892. MAR05829
   glycine [extracellular] + Na+ [extracellular] + ornithine [cytosol] => glycine [cytosol] + Na+ [cytosol] + ornithine [extracellular]
   Genes: SLC7A6
   Evidence: PMID 14770309, 14770310
   MetaNetX MNXR105826

893. MAR05939
   glycine [cytosol] + ornithine [extracellular] => glycine [extracellular] + ornithine [cytosol]
   Genes: SLC7A9 and SLC7A6 and SLC3A1
   Evidence: PMID 14770309, 14770310
   MetaNetX MNXR105935 Closed in the default model.

894. MAR05830
   glycine [extracellular] + histidine [cytosol] + Na+ [extracellular] => glycine [cytosol] + histidine [extracellular] + Na+ [cytosol]
   Genes: SLC7A6
   Evidence: PMID 14770309, 14770310
   MetaNetX MNXR105827

895. MAR07737
   ATP [cytosol] + 3 glycine [cytosol] + H2O [cytosol] => ADP [cytosol] + 3 glycine [extracellular] + H+ [cytosol] + Pi [cytosol]
   Genes: SLC32A1
   MetaNetX MNXR100366 Closed in the default model.

896. MAR06371
   glycine [extracellular] + H+ [extracellular] => glycine [cytosol] + H+ [cytosol]
   Genes: SLC36A1 or SLC36A4 or SLC36A3 or SLC36A2
   Evidence: PMID 12748860
   Rhea 28901, 28899; MetaNetX MNXR100368 Closed in the default model.

897. MAR05124
   glycine [cytosol] <=> glycine [mitochondria]
   Genes: SLC25A38
   Evidence: PMID 27476175
   MetaNetX MNXR100371

898. MAR03848
   glycine [cytosol] <=> glycine [peroxisome]
   MetaNetX MNXR100371

899. Transport of Glycine   via Proton Symport, Reversible, Lysosomal, EC 2.7.1.31
   glycine [lysosome] + H+ [lysosome] <=> glycine [cytosol] + H+ [cytosol]
   Genes: SLC36A1
   Evidence: PMID 11390972, 11959859
   Rhea 28902, 28899; MetaNetX MNXR100368

900. Secretion of Glycine  via Secretory Vesicle (ATP Driven)
   ATP [cytosol] + glycine [cytosol] + H2O [cytosol] => ADP [cytosol] + glycine [extracellular] + H+ [cytosol] + Pi [cytosol]
   Genes: SLC32A1
   Evidence: PMID 12750892, 15383652
   MetaNetX MNXR100366 Closed in the default model.

901. MAR07644
   D-alanine [cytosol] + glycine [extracellular] => D-alanine [extracellular] + glycine [cytosol]
   Genes: SLC7A10 and SLC3A2
   MetaNetX MNXR95686 Closed in the default model.

902. MAR07643
   D-alanine [cytosol] + glutamine [extracellular] <=> D-alanine [extracellular] + glutamine [cytosol]
   Genes: SLC7A10 and SLC3A2
   MetaNetX MNXR95685

903. MAR07645
   D-alanine [extracellular] + H+ [extracellular] => D-alanine [cytosol] + H+ [cytosol]
   Genes: SLC36A1
   Rhea 28905, 28903; MetaNetX MNXR97135 Closed in the default model.

904. MAR07646
   D-alanine [cytosol] => D-alanine [peroxisome]
   Genes: SLC36A1
   MetaNetX MNXR95702 Closed in the default model.

905. MAR09190
   D-alanine [extracellular] => D-alanine [cytosol]
   Genes: SLC7A10 and SLC3A2 Closed in the default model.

906. MAR05724
   glutamine [cytosol] + leucine [extracellular] + Na+ [extracellular] => glutamine [extracellular] + leucine [cytosol] + Na+ [cytosol]
   Genes: SLC7A6
   Evidence: PMID 14770309, 14770310
   MetaNetX MNXR105731

907. MAR05625
   glutamine [extracellular] + leucine [cytosol] + Na+ [extracellular] => glutamine [cytosol] + leucine [extracellular] + Na+ [cytosol]
   Genes: SLC7A6 or SLC7A5
   Evidence: PMID 14770309, 14770310
   MetaNetX MNXR105644

908. MAR05739
   glutamine [cytosol] + Na+ [extracellular] + proline [extracellular] => glutamine [extracellular] + Na+ [cytosol] + proline [cytosol]
   Genes: SLC7A6
   Evidence: PMID 14770309, 14770310
   MetaNetX MNXR105746

909. MAR05626
   glutamine [extracellular] + Na+ [extracellular] + proline [cytosol] => glutamine [cytosol] + Na+ [cytosol] + proline [extracellular]
   Genes: SLC7A6 or SLC7A5
   Evidence: PMID 14770309, 14770310
   MetaNetX MNXR105645

910. MAR05769
   glutamine [cytosol] + Na+ [extracellular] + valine [extracellular] => glutamine [extracellular] + Na+ [cytosol] + valine [cytosol]
   Genes: SLC7A6
   Evidence: PMID 14770309, 14770310
   MetaNetX MNXR105771

911. MAR05628
   glutamine [extracellular] + Na+ [extracellular] + valine [cytosol] => glutamine [cytosol] + Na+ [cytosol] + valine [extracellular]
   Genes: SLC7A6 or SLC7A5
   Evidence: PMID 14770309, 14770310
   MetaNetX MNXR105646

912. MAR05784
   glutamine [cytosol] + Na+ [extracellular] + threonine [extracellular] => glutamine [extracellular] + Na+ [cytosol] + threonine [cytosol]
   Genes: SLC7A6 or SLC1A5
   Evidence: PMID 14770309, 14770310
   MetaNetX MNXR104839

913. MAR05629
   glutamine [extracellular] + Na+ [extracellular] + threonine [cytosol] => glutamine [cytosol] + Na+ [cytosol] + threonine [extracellular]
   Genes: SLC7A6 or SLC1A5
   Evidence: PMID 14770309, 14770310
   MetaNetX MNXR100255

914. MAR05799
   glutamine [cytosol] + homoserine [extracellular] + Na+ [extracellular] => glutamine [extracellular] + homoserine [cytosol] + Na+ [cytosol]
   Genes: SLC7A6
   Evidence: PMID 14770309, 14770310
   MetaNetX MNXR105796

915. MAR05630
   glutamine [extracellular] + homoserine [cytosol] + Na+ [extracellular] => glutamine [cytosol] + homoserine [extracellular] + Na+ [cytosol]
   Genes: SLC7A6 or SLC7A5
   Evidence: PMID 14770309, 14770310
   MetaNetX MNXR105647

916. MAR05814
   glutamine [cytosol] + isoleucine [extracellular] + Na+ [extracellular] => glutamine [extracellular] + isoleucine [cytosol] + Na+ [cytosol]
   Genes: SLC7A6
   Evidence: PMID 14770309, 14770310
   MetaNetX MNXR105811

917. MAR05631
   glutamine [extracellular] + isoleucine [cytosol] + Na+ [extracellular] => glutamine [cytosol] + isoleucine [extracellular] + Na+ [cytosol]
   Genes: SLC7A6 or SLC7A5
   Evidence: PMID 14770309, 14770310
   MetaNetX MNXR105648

918. MAR05909
   glutamine [cytosol] + lysine [extracellular] => glutamine [extracellular] + lysine [cytosol]
   Genes: SLC7A9 and SLC7A6 and SLC3A1
   Evidence: PMID 14770309, 14770310
   MetaNetX MNXR105905 Closed in the default model.

919. MAR05837
   glutamine [extracellular] + lysine [cytosol] + Na+ [extracellular] => glutamine [cytosol] + lysine [extracellular] + Na+ [cytosol]
   Genes: SLC7A6
   Evidence: PMID 14770309, 14770310
   MetaNetX MNXR105834

920. MAR05941
   glutamine [cytosol] + ornithine [extracellular] => glutamine [extracellular] + ornithine [cytosol]
   Genes: SLC7A9 and SLC7A6 and SLC3A1
   Evidence: PMID 14770309, 14770310
   MetaNetX MNXR105936 Closed in the default model.

921. MAR05839
   glutamine [extracellular] + Na+ [extracellular] + ornithine [cytosol] => glutamine [cytosol] + Na+ [cytosol] + ornithine [extracellular]
   Genes: SLC7A6
   Evidence: PMID 14770309, 14770310
   MetaNetX MNXR105836

922. MAR05957
   glutamine [cytosol] + histidine [extracellular] => glutamine [extracellular] + histidine [cytosol]
   Genes: SLC7A9 and SLC7A6 and SLC3A1
   Evidence: PMID 14770309, 14770310
   MetaNetX MNXR105951 Closed in the default model.

923. MAR05840
   glutamine [extracellular] + histidine [cytosol] + Na+ [extracellular] => glutamine [cytosol] + histidine [extracellular] + Na+ [cytosol]
   Genes: SLC7A6
   Evidence: PMID 14770309, 14770310
   MetaNetX MNXR105837

924. MAR05101
   glutamine [cytosol] + H+ [inner mitochondria] => glutamine [mitochondria] + H+ [mitochondria]
   Evidence: PMID 11004451, 2015813
   MetaNetX MNXR100259 Closed in the default model.

925. MAR05102
   glutamine [mitochondria] + H+ [inner mitochondria] => glutamine [cytosol] + H+ [mitochondria]
   MetaNetX MNXR100259 Closed in the default model.

926. L-Glutamine Transport via Electroneutral Transporter
   glutamine [cytosol] => glutamine [mitochondria]
   MetaNetX MNXR100259

927. MAR05958
   histidine [extracellular] + serine [cytosol] => histidine [cytosol] + serine [extracellular]
   Genes: SLC7A9 and SLC7A6 and SLC3A1
   Evidence: PMID 14770309, 14770310
   MetaNetX MNXR105952 Closed in the default model.

928. MAR05845
   histidine [cytosol] + Na+ [extracellular] + serine [extracellular] => histidine [extracellular] + Na+ [cytosol] + serine [cytosol]
   Genes: SLC7A6
   Evidence: PMID 14770309, 14770310
   MetaNetX MNXR105841

929. MAR05959
   histidine [extracellular] + methionine [cytosol] => histidine [cytosol] + methionine [extracellular]
   Genes: SLC7A9 and SLC7A6 and SLC3A1
   Evidence: PMID 14770309, 14770310
   MetaNetX MNXR105953 Closed in the default model.

930. MAR05850
   histidine [cytosol] + methionine [extracellular] + Na+ [extracellular] => histidine [extracellular] + methionine [cytosol] + Na+ [cytosol]
   Genes: SLC7A6
   Evidence: PMID 14770309, 14770310
   MetaNetX MNXR105846

931. MAR05960
   histidine [extracellular] + tryptophan [cytosol] => histidine [cytosol] + tryptophan [extracellular]
   Genes: SLC7A9 and SLC7A6 and SLC3A1
   Evidence: PMID 14770309, 14770310
   MetaNetX MNXR105954 Closed in the default model.

932. MAR05855
   histidine [cytosol] + Na+ [extracellular] + tryptophan [extracellular] => histidine [extracellular] + Na+ [cytosol] + tryptophan [cytosol]
   Genes: SLC7A6
   Evidence: PMID 14770309, 14770310
   MetaNetX MNXR105851

933. MAR05961
   histidine [extracellular] + phenylalanine [cytosol] => histidine [cytosol] + phenylalanine [extracellular]
   Genes: SLC7A9 and SLC7A6 and SLC3A1
   Evidence: PMID 14770309, 14770310
   MetaNetX MNXR105955 Closed in the default model.

934. MAR05860
   histidine [cytosol] + Na+ [extracellular] + phenylalanine [extracellular] => histidine [extracellular] + Na+ [cytosol] + phenylalanine [cytosol]
   Genes: SLC7A6
   Evidence: PMID 14770309, 14770310
   MetaNetX MNXR105856

935. MAR05962
   histidine [extracellular] + tyrosine [cytosol] => histidine [cytosol] + tyrosine [extracellular]
   Genes: SLC7A9 and SLC7A6 and SLC3A1
   Evidence: PMID 14770309, 14770310
   MetaNetX MNXR105956 Closed in the default model.

936. MAR05865
   histidine [cytosol] + Na+ [extracellular] + tyrosine [extracellular] => histidine [extracellular] + Na+ [cytosol] + tyrosine [cytosol]
   Genes: SLC7A6
   Evidence: PMID 14770309, 14770310
   MetaNetX MNXR105861

937. MAR05964
   histidine [extracellular] + leucine [cytosol] => histidine [cytosol] + leucine [extracellular]
   Genes: SLC7A9 and SLC7A6 and SLC3A1
   Evidence: PMID 14770309, 14770310
   MetaNetX MNXR105958 Closed in the default model.

938. MAR05875
   histidine [cytosol] + leucine [extracellular] + Na+ [extracellular] => histidine [extracellular] + leucine [cytosol] + Na+ [cytosol]
   Genes: SLC7A6
   Evidence: PMID 14770309, 14770310
   MetaNetX MNXR105871

939. MAR05965
   histidine [extracellular] + proline [cytosol] => histidine [cytosol] + proline [extracellular]
   Genes: SLC7A9 and SLC7A6 and SLC3A1
   Evidence: PMID 14770309, 14770310
   MetaNetX MNXR105959

940. MAR05880
   histidine [cytosol] + Na+ [extracellular] + proline [extracellular] => histidine [extracellular] + Na+ [cytosol] + proline [cytosol]
   Genes: SLC7A6
   Evidence: PMID 14770309, 14770310
   MetaNetX MNXR105876

941. MAR05967
   histidine [extracellular] + valine [cytosol] => histidine [cytosol] + valine [extracellular]
   Genes: SLC7A9 and SLC7A6 and SLC3A1
   Evidence: PMID 14770309, 14770310
   MetaNetX MNXR105961 Closed in the default model.

942. MAR05890
   histidine [cytosol] + Na+ [extracellular] + valine [extracellular] => histidine [extracellular] + Na+ [cytosol] + valine [cytosol]
   Genes: SLC7A6
   Evidence: PMID 14770309, 14770310
   MetaNetX MNXR105886

943. MAR05968
   histidine [extracellular] + threonine [cytosol] => histidine [cytosol] + threonine [extracellular]
   Genes: SLC7A9 and SLC7A6 and SLC3A1
   Evidence: PMID 14770309, 14770310
   MetaNetX MNXR105962 Closed in the default model.

944. MAR05895
   histidine [cytosol] + Na+ [extracellular] + threonine [extracellular] => histidine [extracellular] + Na+ [cytosol] + threonine [cytosol]
   Genes: SLC7A6
   Evidence: PMID 14770309, 14770310
   MetaNetX MNXR105891

Subsystem: Transport reactions